Flagellar assembly - Pseudomonas aeruginosa NCGM 1900
KEGG pathway paeb02040
Organism: Pseudomonas aeruginosa NCGM 1900 (Prokaryotes > Bacteria > other Gammaproteobacteria > Pseudomonas)
Derived from the reference map by orthology, which does not show that the pathway is active here.
Class: Cellular Processes > Cell motility

[Genes]
* flgA (NCGM1900_2925): flagellar basal body P-ring formation protein FlgA [K02386]
* flgB (NCGM1900_1530): flagellar basal-body rod protein FlgB [K02387]
* flgC (NCGM1900_1529): flagellar basal-body rod protein FlgC [K02388]
* flgD (NCGM1900_1528): flagellar basal-body rod modification protein FlgD [K02389]
* flgE (NCGM1900_1527): flagellar hook protein FlgE [K02390]
* flgF (NCGM1900_1526): flagellar basal-body rod protein FlgF [K02391]
* flgG (NCGM1900_1525): flagellar basal-body rod protein FlgG [K02392]
* flgH (NCGM1900_1524): flagellar L-ring protein FlgH [K02393]
* flgI (NCGM1900_1523): flagellar P-ring protein FlgI [K02394]
* flgJ (NCGM1900_1522): peptidoglycan hydrolase FlgJ [K02395]
* flgK (NCGM1900_1521): flagellar hook-associated protein 1 [K02396]
* flgM (NCGM1900_2924): negative regulator of flagellin synthesis FlgM [K02398]
* flgN (NCGM1900_2923): flagellar biosynthesis protein FlgN [K02399]
* flhA (NCGM1900_5132): flagellar biosynthesis protein [K02400]
* flhB (NCGM1900_5135): flagellar biosynthesis protein [K02401]
* fliA (NCGM1900_5129): RNA polymerase sigma factor FliA [K02405]
* fliC (NCGM1900_1510): flagellin [K02406]
* fliD (NCGM1900_1508): flagellar hook-associated protein 2 [K02407]
* fliE (NCGM1900_1501): flagellar hook-basal body complex protein FliE [K02408]
* fliF (NCGM1900_1500): flagellar MS-ring protein [K02409]
* fliG (NCGM1900_1499): flagellar motor switch protein FliG [K02410]
* fliH (NCGM1900_1498): flagellar assembly protein H [K02411]
* fliI (NCGM1900_1497): flagellum-specific ATP synthase [K02412; EC 7.4.2.8]
* fliJ (NCGM1900_1496): flagellar protein FliJ [K02413]
* fliM (NCGM1900_5141): flagellar motor switch protein FliM [K02416]
* fliN (NCGM1900_5140): flagellar motor switch protein [K02417]
* fliO (NCGM1900_5139): flagellar protein [K02418]
* fliP (NCGM1900_5138): flagellar biosynthesis protein [K02419]
* fliQ (NCGM1900_5137): flagellar biosynthesis protein [K02420]
* fliR (NCGM1900_5136): flagellar biosynthesis protein [K02421]
* fliY (NCGM1900_0313): putative binding protein component of ABC transporter [K02424]
* motC (NCGM1900_5124): flagellar motor protein [K02556]
* motA (NCGM1900_5700): flagellar motor protein [K02556]
* motD (NCGM1900_5123): flagellar motor protein [K02557]
* motB (NCGM1900_5699): flagellar motor protein [K02557]
* rpoD (NCGM1900_0590): RNA polymerase primary sigma factor [K03086]
* rpoN (NCGM1900_2293): RNA polymerase sigma-54 factor [K03092]
* fleQ (NCGM1900_1504): transcriptional regulator [K10941]
* fleR (NCGM1900_1502): two-component system, response regulator FlrC [K10943]
* motY (NCGM1900_2758): OmpA family membrane protein [K21218]
